TBepimetabat2973Balanced (celawson87/reverseEcology): Isobutyryl-CoA to Propionyl-CoA Module|Isoleucine degradation|Acetone Butanol Ethanol Synthesis|Acetyl-CoA fermentation to Butyrate|Valine degradation
Organism: an organism or community that the file does not name
3 reactions and 6 genes.

1. Butanoyl-CoA:(acceptor) 2,3-oxidoreductase, EC 1.3.1.44, 1.3.99.2
   NAD + Butyryl-CoA => H+ + Crotonyl-CoA + NADH  (cytoplasm)
   Genes: kb|g.236053.CDS.792 or kb|g.236053.CDS.23 or kb|g.236053.CDS.490 or kb|g.236053.CDS.476 or kb|g.236053.CDS.552 or kb|g.236053.CDS.324

2. 2-Methylpropanoyl-CoA:oxygen 2,3-oxidoreductase, EC 1.3.99.2
   2 Isobutyryl-CoA + O2 => 2 H2O + 2 Methacrylyl-CoA  (cytoplasm)
   Genes: kb|g.236053.CDS.792 or kb|g.236053.CDS.23 or kb|g.236053.CDS.490 or kb|g.236053.CDS.476 or kb|g.236053.CDS.552 or kb|g.236053.CDS.324

3. (S)-2-methylbutanoyl-CoA:oxygen 2,3-oxidoreductase, EC 1.3.99.2
   O2 + 2 2-Methylbutyryl-CoA => 2 H2O + 2 Tiglyl-CoA  (cytoplasm)
   Genes: kb|g.236053.CDS.792 or kb|g.236053.CDS.23 or kb|g.236053.CDS.490 or kb|g.236053.CDS.476 or kb|g.236053.CDS.552 or kb|g.236053.CDS.324

Genes: kb|g.236053.CDS.792, kb|g.236053.CDS.23, kb|g.236053.CDS.490, kb|g.236053.CDS.476, kb|g.236053.CDS.552, kb|g.236053.CDS.324